A KEGG organism pathway
Organism: Candidatus Portiera aleyrodidarum BT-QVLC (Prokaryotes > Bacteria > other Gammaproteobacteria > Portiera)
Derived from the reference map by orthology, which does not show that the pathway is active here.

Genes:
  C548_130: polyribonucleotide nucleotidyltransferase [K00962; EC 2.7.7.8]
  C548_118: replicative DNA helicase [K02314; EC 5.6.2.3]
  C548_166: DNA polymerase III subunit alpha [K02337; EC 2.7.7.7]

Name of this pathway: Homologous recombination - Candidatus Portiera aleyrodidarum BT-QVLC
KEGG pathway plo03440
Class: Genetic Information Processing > Replication and repair
